2702.458 (emmamglass/bacterialvaginosis_interactions): Terpenoid backbone biosynthesis
Organism: Gardnerella vaginalis
9 reactions and 6 genes.
The model file names no subsystems; reactions are grouped by the subsystem or pathway that their identifiers have in BiGG, VMH, KEGG or MetaCyc, so a group may be only a fragment of its pathway.
Gene identifiers with a prefix, such as gvg:HMPREF0421_21152, appear to be sequence matches in KEGG and can belong to other species.

1. Atp:(R)-5-Diphosphomevalonate Carboxy-Lyase (Adding Atp; Isopentenyl-Diphosphate-Forming), EC 4.1.1.33
   5-diphosphomevalonate + ATP → Isopentenyldiphosphate + ADP + Phosphate + CO2  (cytosol)
   Genes: gvg:HMPREF0421_21152

2. (2E,6E)-farnesyl diphosphate synthase, EC 2.5.1.10
   Isopentenyldiphosphate + Geranyldiphosphate → Farnesyldiphosphate + PPi + H+  (cytosol)
   Genes: gvh:HMPREF9231_0947

3. Trans,Trans-Farnesyl-Diphosphate:Isopentenyl-Diphosphate Farnesyltranstransferase, EC 2.5.1.29
   Isopentenyldiphosphate + Farnesyldiphosphate → Geranylgeranyl diphosphate + PPi + H+  (cytosol)
   Genes: gvh:HMPREF9231_0947

4. (2E,6E)-farnesyl diphosphate synthetase, EC 2.5.1.1
   DMAPP + Isopentenyldiphosphate → PPi + H+ + Geranyldiphosphate  (cytosol)
   Genes: gvh:HMPREF9231_0947

5. Isopentenylpyrophosphate Isomerase, EC 5.3.3.2
   Isopentenyldiphosphate ⇌ DMAPP  (cytosol)
   Genes: gvg:HMPREF0421_21151

6. Di-Trans,Poly-Cis-Decaprenyl-Diphosphate:Isopentenyl-Diphosphate, EC 2.5.1.31
   trans,trans,cis-Geranylgeranyl diphosphate + 7 Isopentenyldiphosphate → Bactoprenyl diphosphate + 7 PPi + 7 H+  (cytosol)
   Genes: gvg:HMPREF0421_20508

7. Hydroxymethylglutaryl-Coa Reductase, EC 1.1.1.88
   Mevalonic acid + 2 NAD + CoA ⇌ HMG-CoA + 2 NADH + 2 H+  (cytosol)
   Genes: gvh:HMPREF9231_0431

8. (E)-4-hydroxy-3-methylbut-2-en-1-yl diphosphate reductase, EC 1.17.1.2
   1-Hydroxy-2-methyl-2-butenyl 4-diphosphate + NADH + H+ → H2O + NAD + DMAPP  (cytosol)
   Genes: tfr:BR63_04245

9. (E)-4-hydroxy-3-methylbut-2-en-1-yl diphosphate reductase, EC 1.17.1.2
   NADPH + H+ + 1-Hydroxy-2-methyl-2-butenyl 4-diphosphate → H2O + NADP + Isopentenyldiphosphate  (cytosol)
   Genes: tfr:BR63_04245